O-Antigen nucleotide sugar biosynthesis - Helicobacter pylori v225d
KEGG pathway hpv00541
Organism: Helicobacter pylori v225d (Prokaryotes > Bacteria > Campylobacterota > Helicobacter)
Derived from the reference map by orthology, which does not show that the pathway is active here.
Only part of this genome's gene assignments is listed here.
Class: Metabolism > Glycan biosynthesis and metabolism

CMP-Pse5Ac7Ac biosynthesis, UDP-GlcNAc => CMP-Pse5Ac7Ac (module M01007, complete in this genome)
Step 1: UDP-N-acetyl-alpha-D-glucosamine => UDP-2-acetamido-2,6-dideoxy-beta-L-arabino-hexos-4-ulose. UDP-N-acetyl-alpha-D-glucosamine <=> UDP-2-acetamido-2,6-dideoxy-beta-L-arabino-hexos-4-ulose + H2O (R09697, EC 4.2.1.115). Catalysed by UDP-N-acetylglucosamine 4,6-dehydratase: HPV225_0860.
Step 2: UDP-2-acetamido-2,6-dideoxy-beta-L-arabino-hexos-4-ulose => UDP-4-amino-4,6-dideoxy-N-acetyl-beta-L-altrosamine. UDP-4-amino-4,6-dideoxy-N-acetyl-beta-L-altrosamine + 2-Oxoglutarate <=> UDP-2-acetamido-2,6-dideoxy-beta-L-arabino-hexos-4-ulose + L-Glutamate (R09825, EC 2.6.1.92). Catalysed by UDP-4-amino-4,6-dideoxy-L-N-acetyl-beta-L-altrosamine transaminase: HPV225_1105.
Step 3: UDP-4-amino-4,6-dideoxy-N-acetyl-beta-L-altrosamine => UDP-2,4-bis(acetamido)-2,4,6-trideoxy-beta-L-altropyranose. UDP-4-amino-4,6-dideoxy-N-acetyl-beta-L-altrosamine + Acetyl-CoA <=> UDP-2,4-bis(acetamido)-2,4,6-trideoxy-beta-L-altropyranose + CoA (R09842, EC 2.3.1.202). Catalysed by UDP-4-amino-4,6-dideoxy-N-acetyl-beta-L-altrosamine N-acetyltransferase: HPV225_0346.
Step 4: UDP-2,4-bis(acetamido)-2,4,6-trideoxy-beta-L-altropyranose => 2,4-Bis(acetamido)-2,4,6-trideoxy-beta-L-altropyranose. UDP-2,4-bis(acetamido)-2,4,6-trideoxy-beta-L-altropyranose + H2O <=> 2,4-Bis(acetamido)-2,4,6-trideoxy-beta-L-altropyranose + UDP (R09834, EC 3.6.1.57). Catalysed by UDP-2,4-diacetamido-2,4,6-trideoxy-beta-L-altropyranose hydrolase: HPV225_0345.
Step 5: 2,4-Bis(acetamido)-2,4,6-trideoxy-beta-L-altropyranose => Pseudaminic acid. 2,4-Bis(acetamido)-2,4,6-trideoxy-beta-L-altropyranose + Phosphoenolpyruvate + H2O <=> Pseudaminic acid + Orthophosphate (R09841, EC 2.5.1.97). Catalysed by pseudaminic acid synthase: HPV225_0194.
Step 6: Pseudaminic acid => CMP-pseudaminic acid. Pseudaminic acid + CTP <=> CMP-pseudaminic acid + Diphosphate (R09843, EC 2.7.7.81). Catalysed by pseudaminic acid cytidylyltransferase: HPV225_0344.

ADP-LDmanHep biosynthesis, sedoheptulose-7P => ADP-LDmanHep (module M00064, complete in this genome)
Step 1: Sedoheptulose 7-phosphate <=> D-glycero-beta-D-manno-Heptose 7-phosphate (R05645, EC 5.3.1.28). Catalysed by D-sedoheptulose 7-phosphate isomerase: gmhA (HPV225_0878).
Step 2: D-glycero-beta-D-manno-Heptose 7-phosphate => D-glycero-beta-D-manno-Heptose 1,7-bisphosphate. ATP + D-glycero-beta-D-manno-Heptose 7-phosphate <=> ADP + D-glycero-beta-D-manno-Heptose 1,7-bisphosphate (R05646, EC 2.7.1.167). Catalysed by D-beta-D-heptose 7-phosphate kinase / D-beta-D-heptose 1-phosphate adenosyltransferase: rfaE (HPV225_0879).
Step 3: D-glycero-beta-D-manno-Heptose 1,7-bisphosphate => D-glycero-beta-D-manno-Heptose 1-phosphate. D-glycero-beta-D-manno-Heptose 1,7-bisphosphate + H2O <=> D-glycero-beta-D-manno-Heptose 1-phosphate + Orthophosphate (R05647, EC 3.1.3.82). Catalysed by D-glycero-D-manno-heptose 1,7-bisphosphate phosphatase: gmhB (HPV225_0881).
Step 4: D-glycero-beta-D-manno-Heptose 1-phosphate => ADP-D-glycero-beta-D-manno-heptose. ATP + D-glycero-beta-D-manno-Heptose 1-phosphate <=> Diphosphate + ADP-D-glycero-beta-D-manno-heptose (R05644, EC 2.7.7.70). Catalysed by D-beta-D-heptose 7-phosphate kinase / D-beta-D-heptose 1-phosphate adenosyltransferase: rfaE.
Step 5: ADP-D-glycero-beta-D-manno-heptose <=> ADP-L-glycero-beta-D-manno-heptose (R05176, EC 5.1.3.20). Catalysed by ADP-L-glycero-D-manno-heptose 6-epimerase: rfaD (HPV225_0880).

CMP-KDO biosynthesis, ribulose-5P => CMP-KDO (module M00063, complete in this genome)
Step 1: D-Ribulose 5-phosphate <=> D-Arabinose 5-phosphate. D-Arabinose 5-phosphate <=> D-Ribulose 5-phosphate (R01530, EC 5.3.1.13). Catalysed by arabinose-5-phosphate isomerase: HPV225_1449.
Step 2: D-Arabinose 5-phosphate => 3-Deoxy-D-manno-octulosonate 8-phosphate. 3-Deoxy-D-manno-octulosonate 8-phosphate + Orthophosphate <=> Phosphoenolpyruvate + D-Arabinose 5-phosphate + H2O (R03254, EC 2.5.1.55). Catalysed by 2-dehydro-3-deoxyphosphooctonate aldolase (KDO 8-P synthase): kdsA (HPV225_0003).
Step 3: 3-Deoxy-D-manno-octulosonate 8-phosphate => 3-Deoxy-D-manno-octulosonate. 3-Deoxy-D-manno-octulosonate 8-phosphate + H2O <=> 3-Deoxy-D-manno-octulosonate + Orthophosphate (R03350, EC 3.1.3.45). Catalysed by 3-deoxy-D-manno-octulosonate 8-phosphate phosphatase (KDO 8-P phosphatase): HPV225_1618.
Step 4: 3-Deoxy-D-manno-octulosonate => CMP-3-deoxy-D-manno-octulosonate. CTP + 3-Deoxy-D-manno-octulosonate <=> Diphosphate + CMP-3-deoxy-D-manno-octulosonate (R03351, EC 2.7.7.38). Catalysed by 3-deoxy-manno-octulosonate cytidylyltransferase (CMP-KDO synthetase): kdsB (HPV225_0248).

GDP-L-Fuc biosynthesis, GDP-Man => GDP-L-Fuc (module M01016, complete in this genome)
Step 1: GDP-mannose => GDP-4-dehydro-6-deoxy-D-mannose. GDP-mannose <=> GDP-4-dehydro-6-deoxy-D-mannose + H2O (R00888, EC 4.2.1.47). Catalysed by GDPmannose 4,6-dehydratase: gmd (HPV225_0051).
Step 2: GDP-4-dehydro-6-deoxy-D-mannose => GDP-L-fucose. GDP-L-fucose + NADP+ <=> GDP-4-dehydro-6-deoxy-D-mannose + NADPH + H+ (R05692, EC 1.1.1.271). Catalysed by GDP-L-fucose synthase: HPV225_0052.

GDP-DDmanHep biosynthesis, sedoheptulose-7P => GDP-DDmanHep (module M01028, partly present)
Step 1: Sedoheptulose 7-phosphate <=> D-glycero-alpha-D-manno-Heptose 7-phosphate (R09769, EC 5.3.1.28). Catalysed by D-sedoheptulose 7-phosphate isomerase: gmhA.
Step 2: D-glycero-alpha-D-manno-Heptose 7-phosphate => D-glycero-alpha-D-manno-Heptose 1,7-bisphosphate. Reaction R09770.
Step 3: D-glycero-alpha-D-manno-Heptose 1,7-bisphosphate => D-glycero-alpha-D-manno-Heptose 1-phosphate. D-glycero-alpha-D-manno-Heptose 1,7-bisphosphate + H2O <=> D-glycero-alpha-D-manno-Heptose 1-phosphate + Orthophosphate (R09771, EC 3.1.3.83). Catalysed by D-glycero-D-manno-heptose 1,7-bisphosphate phosphatase: gmhB.
Step 4: D-glycero-alpha-D-manno-Heptose 1-phosphate => GDP-D-glycero-alpha-D-manno-heptose. Reaction R09772.

Further reactions
  UDP-N-acetyl-2-amino-2-deoxy-D-glucuronate => UDP-2-acetamido-2-deoxy-alpha-D-ribo-hex-3-uluronate. UDP-N-acetyl-2-amino-2-deoxy-D-glucuronate + NAD+ <=> UDP-2-acetamido-2-deoxy-alpha-D-ribo-hex-3-uluronate + NADH + H+ (R10140, EC 1.1.1.335). Catalysed by UDP-N-acetyl-2-amino-2-deoxyglucuronate dehydrogenase: HPV225_0684.
  D-Mannose 1-phosphate <=> GDP-mannose. GTP + D-Mannose 1-phosphate <=> Diphosphate + GDP-mannose (R00885, EC 2.7.7.13). Catalysed by mannose-1-phosphate guanylyltransferase: HPV225_0050.
  D-Glucose 1-phosphate <=> UDP-glucose. UTP + D-Glucose 1-phosphate <=> Diphosphate + UDP-glucose (R00289, EC 2.7.7.9). Catalysed by UTP--glucose-1-phosphate uridylyltransferase: galU (HPV225_0654).
  N-Acetyl-alpha-D-glucosamine 1-phosphate => UDP-N-acetyl-alpha-D-glucosamine. UTP + N-Acetyl-alpha-D-glucosamine 1-phosphate <=> Diphosphate + UDP-N-acetyl-alpha-D-glucosamine (R00416, EC 2.7.7.23). Catalysed by bifunctional UDP-N-acetylglucosamine pyrophosphorylase / glucosamine-1-phosphate N-acetyltransferase: glmU (HPV225_0688).

Modules complete in this genome
  CMP-KDO biosynthesis, ribulose-5P => CMP-KDO (M00063)
  ADP-LDmanHep biosynthesis, sedoheptulose-7P => ADP-LDmanHep (M00064)
  GDP-L-Fuc biosynthesis, GDP-Man => GDP-L-Fuc (M01016)
  CMP-Pse5Ac7Ac biosynthesis, UDP-GlcNAc => CMP-Pse5Ac7Ac (M01007)
